Cardiolipin Biosynthesis CL(i-13:0/a-17:0/i-13:0/i-21:0)[rac] (SMP0420998, PW434190)

Organism: Mus musculus
Category: Metabolite Pathway / Metabolic
Propagated by homology from PW374163

Description:
Cardiolipin (CL) is an important component of the inner mitochondrial membrane where it constitutes about 20% of the total lipid composition. It is essential for the optimal function of numerous enzymes that are involved in mitochondrial energy metabolism (Wikipedia). Cardiolipin biosynthesis occurs mainly in the mitochondria, but there also exists an alternative synthesis route for CDP-diacylglycerol that takes place in the endoplasmic reticulum. This second route may supplement this pathway. All membrane-localized enzymes are coloured dark green in the image. First, dihydroxyacetone phosphate (or glycerone phosphate) from glycolysis is used by the cytosolic enzyme glycerol-3-phosphate dehydrogenase [NAD(+)] to synthesize sn-glycerol 3-phosphate. Second, the mitochondrial outer membrane enzyme glycerol-3-phosphate acyltransferase esterifies an acyl-group to the sn-1 position of sn-glycerol 3-phosphate to form 1-acyl-sn-glycerol 3-phosphate (lysophosphatidic acid or LPA). Third, the enzyme 1-acyl-sn-glycerol-3-phosphate acyltransferase converts LPA into phosphatidic acid (PA or 1,2-diacyl-sn-glycerol 3-phosphate) by esterifying an acyl-group to the sn-2 position of the glycerol backbone. PA is then transferred to the inner mitochondrial membrane to continue cardiolipin synthesis. Fourth, magnesium-dependent phosphatidate cytidylyltransferase catalyzes the conversion of PA into CDP-diacylglycerol. Fifth, CDP-diacylglycerol--glycerol-3-phosphate 3-phosphatidyltransferase synthesizes phosphatidylglycerophosphate (PGP). Sixth, phosphatidylglycerophosphatase and protein-tyrosine phosphatase dephosphorylates PGP to form phosphatidylglycerol (PG). Last, cardiolipin synthase catalyzes the synthesis of cardiolipin by transferring a phosphatidyl group from a second CDP-diacylglycerol to PG. It requires a divalent metal cation cofactor.

Proteins:
Glycerol-3-phosphate dehydrogenase [NAD(+)], cytoplasmic (Gpd1, P13707); Glycerol-3-phosphate dehydrogenase [NAD(+)], cytoplasmic (Gpd1, Q5DTS5); 1-Acyl-sn-glycerol-3-phosphate acyltransferase epsilon (Agpat5, Q9D1E8); 1-acyl-sn-glycerol-3-phosphate acyltransferase epsilon (Agpat5, Q8CGN6); Phosphatidate cytidylyltransferase 2 (Cds2, Q99L43); Phosphatidate cytidylyltransferase 2 (Cds2, Q6NSU1); CDP-diacylglycerol--glycerol-3-phosphate 3-phosphatidyltransferase, mitochondrial (Pgs1, Q8BHF7); CDP-diacylglycerol--glycerol-3-phosphate 3-phosphatidyltransferase, mitochondrial (Pgs1, Q8R4R7); Phosphatidylglycerophosphatase and protein-tyrosine phosphatase 1 (Ptpmt1, Q66GT5); Phosphatidylglycerophosphatase and protein-tyrosine phosphatase 1 (Ptpmt1, Q9D622); Glycerol-3-phosphate acyltransferase; Cardiolipin synthase

Genes in the diagram:
Gpam, Crls1

Metabolites:
Anteisoheptadecanoyl-CoA; CDP-DG(i-13:0/a-17:0); CDP-DG(i-13:0/i-21:0); Coenzyme A; Cytidine monophosphate; Cytidine triphosphate; Dihydroxyacetone phosphate; Glycerol 3-phosphate; Hydrogen Ion; Isotridecanoyl-CoA; LysoPA(i-13:0/0:0); NAD; NADH; PA(i-13:0/a-17:0); PG(16:0/16:0); PGP(i-13:0/a-17:0); Phosphate; Pyrophosphate; Water

Reactions among these elements:
1. Dihydroxyacetone phosphate + NADH => Glycerol 3-phosphate + NAD; catalyst: Glycerol-3-phosphate dehydrogenase [NAD(+)], cytoplasmic (Gpd1)
2. Isotridecanoyl-CoA + Glycerol 3-phosphate => Coenzyme A + LysoPA(i-13:0/0:0); catalyst: Glycerol-3-phosphate acyltransferase
3. LysoPA(i-13:0/0:0) + Anteisoheptadecanoyl-CoA => PA(i-13:0/a-17:0) + Coenzyme A; catalyst: 1-Acyl-sn-glycerol-3-phosphate acyltransferase epsilon
4. Cytidine triphosphate + PA(i-13:0/a-17:0) => Pyrophosphate + CDP-DG(i-13:0/a-17:0); catalyst: Phosphatidate cytidylyltransferase 2
5. CDP-DG(i-13:0/a-17:0) + Glycerol 3-phosphate => PGP(i-13:0/a-17:0) + Cytidine monophosphate; catalyst: CDP-diacylglycerol--glycerol-3-phosphate 3-phosphatidyltransferase, mitochondrial

References:
PMID 3027100, PMID 3755721, PMID 3015943, PMID 1721057, PMID 16682971, PMID 16141072